One subsystem of filtered-Reactions.tbl (DriesClose/Validation-PaRMMoSaHN), a genome-scale metabolic model of an organism or community that the file does not name: 3 reactions and 3 genes.

1. pyruvate ferredoxin oxidoreductase, EC 1.2.7.1, 1.2.7.2
   H+ + CO2 + Acetyl-CoA + 2 Reducedferredoxin <-> Pyruvate + CoA + 2 Oxidizedferredoxin  (cytosol)
   Genes: HFBJIN_07865 or HFBJIN_09570 or HFBJIN_22190

2. PDH2, EC 1.2.7.1, 1.2.7.2
   2 H+ + Pyruvate + CoA + FMN -> CO2 + Acetyl-CoA + FMNH2  (cytosol)
   Genes: HFBJIN_07865 or HFBJIN_09570 or HFBJIN_22190

3. 2-oxobutanoate:ferredoxin 2-oxidoreductase (CoA-propionylating), EC 1.2.7.1, 1.2.7.2
   CoA + 2-Oxobutyrate + 2 Oxidizedferredoxin -> H+ + CO2 + Propionyl-CoA + 2 Reducedferredoxin  (cytosol)
   Genes: HFBJIN_07865 or HFBJIN_09570 or HFBJIN_22190

Genes: HFBJIN_07865, HFBJIN_09570, HFBJIN_22190

Subsystem: PWY-8189